One subsystem of AGORA2 Vibrio mimicus CAIM 602, a genome-scale metabolic model of Vibrio mimicus CAIM 602, version 2.01: 29 reactions and 32 genes.

- chorismate + L-glutamine => 4-amino-4-deoxychorismate + L-glutamate in the cytosol. 4-amino-4-deoxychorismate synthase (EC 2.6.1.85), encoded by 1259812.3.1931_21.peg or 1259812.3.2514_22.peg. MetaNetX MNXR30623.
- 4-amino-4-deoxychorismate => 4-Aminobenzoate + H+ + Pyruvate in the cytosol. 4-aminobenzoate synthase (EC 4.1.3.38), encoded by 1259812.3.1332.peg or 1259812.3.2171.peg. MetaNetX MNXR467.
- 2-Amino-4-hydroxy-6-hydroxymethyl-7,8-dihydropteridine + 4-Aminobenzoate => Dihydropteroate + H2O in the cytosol. dihydropteroate synthase (EC 2.5.1.15), encoded by (D908_RS02725 or folP [WP_005526914.1]) or aroA [WP_000445272.1]. MetaNetX MNXR1587.
- ATP + Dihydropteroate + L-glutamate => ADP + 7,8-Dihydrofolate + H+ + phosphate in the cytosol. dihydrofolate synthase (EC 6.3.2.12), encoded by 1259812.3.2634_11_19.peg. MetaNetX MNXR32670.
- 7,8-Dihydrofolate + NADP+ <=> Folate + NADPH in the cytosol. dihydrofolate reductase (EC 1.5.1.3), encoded by folA [WP_005526727.1] or D908_RS03550. MetaNetX MNXR2269.
- 7,8-Dihydrofolate + H+ + NADPH <=> NADP+ + 5,6,7,8-Tetrahydrofolate in the cytosol. Dihydrofolate Reductase (EC 1.5.1.3), encoded by 1259812.3.3405_12.peg. Rhea 15012; KEGG R00939; MetaNetX MNXR97401.
- 5-formyltetrahydrofolate(2-) + L-glutamate <=> H+ + N-Formyl-L-glutamate + 5,6,7,8-Tetrahydrofolate in the cytosol. 5-Formyltetrahydrofolate:L-glutamate N-formiminotransferase, encoded by D908_RS04770 or fmt [WP_005526119.1].
- ATP + L-glutamate + 5,6,7,8-Tetrahydrofolate => ADP + H+ + phosphate + Tetrahydrofolyl-[Glu](2) in the cytosol. TetrahydrofolateL-glutamate gamma-ligase (ADP-forming) (EC 6.3.2.17), encoded by 1259812.3.2634_11_19.peg. MetaNetX MNXR82872.
- ATP + Formate + 5,6,7,8-Tetrahydrofolate => 10-Formyltetrahydrofolate + ADP + phosphate in the cytosol. Formate-Tetrahydrofolate Ligase (EC 6.3.2.17), encoded by DYA86_RS20700 [WP_005525912.1] or D908_RS05255. MetaNetX MNXR2319.
- 10-Formyltetrahydrofolate + ATP + 4 L-glutamate => 10-formyltetrahydrofolate-[Glu](5) + ADP + 3 H2O + H+ + phosphate in the cytosol. Folylpolyglutamate Synthetase (10Fthf) (EC 6.3.2.17), encoded by D908_RS06930 and D908_RS06930. MetaNetX MNXR81305.
- 10-Formyltetrahydrofolate + H2O => Formate + H+ + 5,6,7,8-Tetrahydrofolate in the cytosol. formyltetrahydrofolate deformylase (EC 3.5.1.10), encoded by purU [WP_000412710.1] or D908_RS12850. MetaNetX MNXR2317.
- 5-Formiminotetrahydrofolate + L-glutamate <=> N-Formimidoyl-L-glutamate + H+ + 5,6,7,8-Tetrahydrofolate in the cytosol. Glutamate formiminotransferase (EC 2.1.2.5) @ Glutamate formyltransferase, encoded by fmt [WP_005526119.1] or D908_RS04770. MetaNetX MNXR32839.
- Glycine + NAD+ + 5,6,7,8-Tetrahydrofolate => CO2 + 5,10-Methylenetetrahydrofolate + NADH + Ammonium in the cytosol. Glycine Cleavage System (EC 2.1.2.10), encoded by DYA86_RS02565 [WP_000054947.1] or purN [WP_005522356.1] or D908_RS17335. MetaNetX MNXR83036.
- 5-Methyltetrahydrofolate + NADP+ <=> 2 H+ + 5,10-Methylenetetrahydrofolate + NADPH in the cytosol. methylenetetrahydrofolate reductase NADPH2 (EC 1.5.1.20), encoded by metF [WP_005524313.1] or D908_RS10395. MetaNetX MNXR3645.
- 5,10-Methylenetetrahydrofolate + NADP+ <=> 5,10-Methenyltetrahydrofolate + NADPH in the cytosol. Methylenetetrahydrofolate Dehydrogenase (NADP) (EC 1.5.1.5), encoded by D908_RS13025 and D908_RS13025. Rhea 22815; KEGG R01220; MetaNetX MNXR101749.
- 5-formyltetrahydrofolate(2-) + H+ <=> H2O + 5,10-Methenyltetrahydrofolate in the cytosol. aminomethyltransferase, encoded by D908_RS17335 or DYA86_RS02565 [WP_000054947.1] or purN [WP_005522356.1]. MetaNetX MNXR2272.
- H2O + 5,10-Methenyltetrahydrofolate <=> 10-Formyltetrahydrofolate + H+ in the cytosol. Methenyltetrahydrofolate Cyclohydrolase (EC 3.5.4.9), encoded by (D908_RS05255 or DYA86_RS20700 [WP_005525912.1]) or (D908_RS13025 and D908_RS13025). Rhea 23703; KEGG R01655; MetaNetX MNXR101748.
- N2-Formyl-N1-(5-phospho-D-ribosyl)glycinamide + 2 H+ + 5,6,7,8-Tetrahydrofolate <=> N1-(5-Phospho-D-ribosyl)glycinamide + H2O + 5,10-Methenyltetrahydrofolate in the cytosol. rxn03005, encoded by D908_RS17335 or DYA86_RS02565 [WP_000054947.1] or purN [WP_005522356.1].
- 2-Amino-4-hydroxy-6-hydroxymethyl-7,8-dihydropteridine diphosphate + 4-Aminobenzoate => Dihydropteroate + Diphosphate in the cytosol. dihydropteroate synthase (EC 2.5.1.15), encoded by 1259812.3.3576.peg. MetaNetX MNXR69004.
- meso-2,6-Diaminoheptanedioate + H2O + NADP+ <=> H+ + L-2-Amino-6-oxopimelate + NADPH + Ammonium in the cytosol. Meso-diaminopimelate D-dehydrogenase (EC 1.4.1.16), encoded by 1259812.3.2689.peg. MetaNetX MNXR93769.
- 7,8-dihydroneopterin 3-triphosphate(4-) + H2O => Dihydroneopterin monophosphate + H+ + Diphosphate in the cytosol. Dihydroneopterin triphosphate pyrophosphatase (EC 3.6.1.-), no gene assigned. MetaNetX MNXR1717.
- Dihydroneopterin monophosphate + H2O => Dihydroneopterin + phosphate in the cytosol. Dihydroneopterin monophosphate dephosphorylase (EC 3.6.1.-), no gene assigned. MetaNetX MNXR1716.
- Dihydroneopterin => 2-Amino-4-hydroxy-6-hydroxymethyl-7,8-dihydropteridine + glycolaldehyde in the cytosol. dihydroneopterin aldolase (EC 4.1.2.25), encoded by 1259812.3.3464_7.peg. MetaNetX MNXR1567.
- 2-Amino-4-hydroxy-6-hydroxymethyl-7,8-dihydropteridine + ATP => 2-Amino-4-hydroxy-6-hydroxymethyl-7,8-dihydropteridine diphosphate + AMP + H+ in the cytosol. 2-amino-4-hydroxy-6-hydroxymethyldihydropteridine diphosphokinase (EC 2.7.6.3), encoded by 1259812.3.3465.peg or 1259812.3.3532.peg. MetaNetX MNXR55638.
- 5-formyltetrahydrofolate(2-) + ATP => ADP + 5,10-Methenyltetrahydrofolate + phosphate in the cytosol. 5-Formethyltetrahydrofolate Cyclo-Ligase (EC 6.3.3.2), encoded by DYA86_RS08640 [WP_005525462.1] or D908_RS06515. Rhea 10491; KEGG R02301; MetaNetX MNXR99668.
- GTP + H2O => Formamidopyrimidine nucleoside triphosphate in the cytosol. GTP 7, 8-8, 9-Dihydrolase (EC 3.5.4.16), encoded by D908_RS05265. MetaNetX MNXR2834.
- Formamidopyrimidine nucleoside triphosphate + H2O => 2,5-Diaminopyrimidine nucleoside triphosphate + Formate + H+ in the cytosol. Formamidopyrimidine Nucleoside Triphosphate 7, 8-8, 9-Dihydrolase (EC 3.5.4.16), encoded by D908_RS05265. MetaNetX MNXR85297.
- 2,5-Diaminopyrimidine nucleoside triphosphate => 2,5-Diamino-6-(5-triphosphoryl-3,4-trihydroxy-2-oxopentyl)- amino-4-oxopyrimidine in the cytosol. GTP 7, 8-8, 9-Dihydrolase (EC 3.5.4.16), encoded by D908_RS05265. MetaNetX MNXR74388.
- 7,8-dihydroneopterin 3-triphosphate(4-) + H2O => 2,5-Diamino-6-(5-triphosphoryl-3,4-trihydroxy-2-oxopentyl)- amino-4-oxopyrimidine in the cytosol. 2-Amino-4-Hydroxy-6- (Erythro-1, 2, 3-Trihydroxypropyl) Dihydropteridine Triphosphate 7, 8-8, 9-Dihydrolase (EC 3.5.4.16), encoded by D908_RS05265. MetaNetX MNXR74304.

Subsystem: Folate metabolism